Cardiolipin Biosynthesis CL(20:2(11Z,14Z)/16:0/22:5(4Z,7Z,10Z,13Z,16Z)/22:5(4Z,7Z,10Z,13Z,16Z)) (SMP0220775)

Organism: Homo sapiens
Category: Metabolite Pathway / Metabolic

Summary
Cardiolipin (CL) is an important component of the inner mitochondrial membrane where it constitutes about 20% of the total lipid composition. It is essential for the optimal function of numerous enzymes that are involved in mitochondrial energy metabolism (Wikipedia). Cardiolipin biosynthesis occurs mainly in the mitochondria, but there also exists an alternative synthesis route for CDP-diacylglycerol that takes place in the endoplasmic reticulum. This second route may supplement this pathway. All membrane-localized enzymes are coloured dark green in the image. First, dihydroxyacetone phosphate (or glycerone phosphate) from glycolysis is used by the cytosolic enzyme glycerol-3-phosphate dehydrogenase [NAD(+)] to synthesize sn-glycerol 3-phosphate. Second, the mitochondrial outer membrane enzyme glycerol-3-phosphate acyltransferase esterifies an acyl-group to the sn-1 position of sn-glycerol 3-phosphate to form 1-acyl-sn-glycerol 3-phosphate (lysophosphatidic acid or LPA). Third, the enzyme 1-acyl-sn-glycerol-3-phosphate acyltransferase converts LPA into phosphatidic acid (PA or 1,2-diacyl-sn-glycerol 3-phosphate) by esterifying an acyl-group to the sn-2 position of the glycerol backbone. PA is then transferred to the inner mitochondrial membrane to continue cardiolipin synthesis. Fourth, magnesium-dependent phosphatidate cytidylyltransferase catalyzes the conversion of PA into CDP-diacylglycerol. Fifth, CDP-diacylglycerol--glycerol-3-phosphate 3-phosphatidyltransferase synthesizes phosphatidylglycerophosphate (PGP). Sixth, phosphatidylglycerophosphatase and protein-tyrosine phosphatase dephosphorylates PGP to form phosphatidylglycerol (PG). Last, cardiolipin synthase catalyzes the synthesis of cardiolipin by transferring a phosphatidyl group from a second CDP-diacylglycerol to PG. It requires a divalent metal cation cofactor.

Proteins
Glycerol-3-phosphate dehydrogenase [NAD(+)], cytoplasmic (GPD1, P21695); 1-Acyl-sn-glycerol-3-phosphate acyltransferase epsilon (AGPAT5, Q9NUQ2); Phosphatidate cytidylyltransferase 2 (CDS2, O95674); CDP-diacylglycerol--glycerol-3-phosphate 3-phosphatidyltransferase, mitochondrial (PGS1, Q32NB8); Phosphatidylglycerophosphatase and protein-tyrosine phosphatase 1 (PTPMT1, Q8WUK0); Cardiolipin synthase (CRLS1, Q9UJA2); Glycerol-3-phosphate acyltransferase

Genes in the diagram
GPAM

Metabolites
CDP-DG(22:5(4Z,7Z,10Z,13Z,16Z)/22:5(4Z,7Z,10Z,13Z,16Z)); Coenzyme A; Cytidine monophosphate; Cytidine triphosphate; Dihydroxyacetone phosphate; Eicosadienoyl-CoA; Glycerol 3-phosphate; Hydrogen Ion; LysoPA(20:2(11Z,14Z)/0:0); NAD; NADH; PA(20:2(11Z,14Z)/16:0); PG(16:0/16:0); Phosphate; Pyrophosphate; Water

Reactions among these elements
1. Dihydroxyacetone phosphate + NADH => Glycerol 3-phosphate + NAD; catalyst: Glycerol-3-phosphate dehydrogenase [NAD(+)], cytoplasmic (GPD1)
2. Eicosadienoyl-CoA + Glycerol 3-phosphate => Coenzyme A + LysoPA(20:2(11Z,14Z)/0:0); catalyst: Glycerol-3-phosphate acyltransferase (GPAM)

References
PMID 16678169, PMID 21173190, PMID 22409430, PMID 18238778, PMID 24549054, PMID 7772607, PMID 14702039, PMID 17974005